Cardiolipin Biosynthesis CL(i-12:0/18:2(9Z,11Z)/a-15:0/i-15:0)[rac] (SMP0353536)

Organism: Homo sapiens
Category: Metabolite Pathway / Metabolic

Reactions among these elements
1. Dihydroxyacetone phosphate + NADH => Glycerol 3-phosphate + NAD; catalysed by Glycerol-3-phosphate dehydrogenase [NAD(+)], cytoplasmic (GPD1)
2. Isododecanoyl-CoA + Glycerol 3-phosphate => Coenzyme A + LysoPA(i-12:0/0:0); catalysed by Glycerol-3-phosphate acyltransferase (GPAM)
3. LysoPA(i-12:0/0:0) + (9Z,11Z)-Octadecadienoyl-CoA => PA(i-12:0/18:2(9Z,11Z)) + Coenzyme A; catalysed by 1-Acyl-sn-glycerol-3-phosphate acyltransferase epsilon (AGPAT5)
4. Cytidine triphosphate + PA(i-12:0/18:2(9Z,11Z)) => Pyrophosphate + CDP-DG(i-12:0/18:2(9Z,11Z)); catalysed by Phosphatidate cytidylyltransferase 2 (CDS2)
5. CDP-DG(i-12:0/18:2(9Z,11Z)) + Glycerol 3-phosphate => PGP(i-12:0/18:2(9Z,11Z)) + Cytidine monophosphate; catalysed by CDP-diacylglycerol--glycerol-3-phosphate 3-phosphatidyltransferase, mitochondrial (PGS1)

Proteins
Glycerol-3-phosphate dehydrogenase [NAD(+)], cytoplasmic (GPD1, P21695); 1-Acyl-sn-glycerol-3-phosphate acyltransferase epsilon (AGPAT5, Q9NUQ2); Phosphatidate cytidylyltransferase 2 (CDS2, O95674); CDP-diacylglycerol--glycerol-3-phosphate 3-phosphatidyltransferase, mitochondrial (PGS1, Q32NB8); Phosphatidylglycerophosphatase and protein-tyrosine phosphatase 1 (PTPMT1, Q8WUK0); Cardiolipin synthase (CRLS1, Q9UJA2); Glycerol-3-phosphate acyltransferase

Genes in the diagram
GPAM

Metabolites
(9Z,11Z)-Octadecadienoyl-CoA; CDP-DG(a-15:0/i-15:0); CDP-DG(i-12:0/18:2(9Z,11Z)); Coenzyme A; Cytidine monophosphate; Cytidine triphosphate; Dihydroxyacetone phosphate; Glycerol 3-phosphate; Hydrogen Ion; Isododecanoyl-CoA; LysoPA(i-12:0/0:0); NAD; NADH; PA(i-12:0/18:2(9Z,11Z)); PG(16:0/16:0); PGP(i-12:0/18:2(9Z,11Z)); Phosphate; Pyrophosphate; Water

Summary
Cardiolipin (CL) is an important component of the inner mitochondrial membrane where it constitutes about 20% of the total lipid composition. It is essential for the optimal function of numerous enzymes that are involved in mitochondrial energy metabolism (Wikipedia). Cardiolipin biosynthesis occurs mainly in the mitochondria, but there also exists an alternative synthesis route for CDP-diacylglycerol that takes place in the endoplasmic reticulum. This second route may supplement this pathway. All membrane-localized enzymes are coloured dark green in the image. First, dihydroxyacetone phosphate (or glycerone phosphate) from glycolysis is used by the cytosolic enzyme glycerol-3-phosphate dehydrogenase [NAD(+)] to synthesize sn-glycerol 3-phosphate. Second, the mitochondrial outer membrane enzyme glycerol-3-phosphate acyltransferase esterifies an acyl-group to the sn-1 position of sn-glycerol 3-phosphate to form 1-acyl-sn-glycerol 3-phosphate (lysophosphatidic acid or LPA). Third, the enzyme 1-acyl-sn-glycerol-3-phosphate acyltransferase converts LPA into phosphatidic acid (PA or 1,2-diacyl-sn-glycerol 3-phosphate) by esterifying an acyl-group to the sn-2 position of the glycerol backbone. PA is then transferred to the inner mitochondrial membrane to continue cardiolipin synthesis. Fourth, magnesium-dependent phosphatidate cytidylyltransferase catalyzes the conversion of PA into CDP-diacylglycerol. Fifth, CDP-diacylglycerol--glycerol-3-phosphate 3-phosphatidyltransferase synthesizes phosphatidylglycerophosphate (PGP). Sixth, phosphatidylglycerophosphatase and protein-tyrosine phosphatase dephosphorylates PGP to form phosphatidylglycerol (PG). Last, cardiolipin synthase catalyzes the synthesis of cardiolipin by transferring a phosphatidyl group from a second CDP-diacylglycerol to PG. It requires a divalent metal cation cofactor.

References
PMID 16678169, PMID 21173190, PMID 22409430, PMID 16460752, PMID 24549054, PMID 7772607, PMID 14702039, PMID 17974005